One subsystem of output_orthofinder_from_LF82 (PaulineGHG/aucomana), a genome-scale metabolic model of an organism or community that the file does not name: 4 reactions and 4 genes.

reaction | equation | compartment | EC | gene rule | PMID
adenosine deaminase | adenosine + H+ + H2O → inosine + ammonium | cytosol | - | SF1648 | -
Purine nucleoside phosphorylase deoD-type | inosine + phosphate ⇌ hypoxanthine + α-D-ribose-1-phosphate | cytosol | - | SF4416 | -
hypoxanthine phosphoribosyltransferase | hypoxanthine + 5-phospho-α-D-ribose 1-diphosphate → IMP + diphosphate | cytosol | - | (SF0122) or (SF0286) | -
Purine nucleoside phosphorylase deoD-type | adenosine + phosphate ⇌ adenine + α-D-ribose-1-phosphate | cytosol | - | SF4416 | -

Subsystem: adenine and adenosine salvage III